One subsystem of KBase model GCF_000732925.1, a genome-scale metabolic model of Amycolatopsis japonica: 30 reactions and 57 genes.
The model file names no subsystems; reactions are grouped by the subsystem or pathway that their identifiers have in BiGG, VMH, KEGG or MetaCyc, so a group may be only a fragment of its pathway.

1. trans-4-Hydroxy-L-proline 2-epimerase, EC 5.1.1.8
   trans-4-Hydroxy-L-proline <=> cis-4-Hydroxy-D-proline  (cytosol)
   Genes: AJAP_RS20765

2. cis-4-Hydroxy-D-proline:oxygen oxidoreductase (deaminating), EC 1.4.3.3
   O2 + cis-4-Hydroxy-D-proline => H2O2 + H+ + 1-Pyrroline-4-hydroxy-2-carboxylate  (cytosol)
   Genes: AJAP_RS20785 and AJAP_RS25160

3. 1-Pyrroline-4-hydroxy-2-carboxylate aminohydrolase (decyclizing), EC 3.5.4.22
   NH3 + 2,5-Dioxopentanoate => H2O + H+ + 1-Pyrroline-4-hydroxy-2-carboxylate  (cytosol)
   Genes: AJAP_RS20770

4. Spermidine acetyltransferase (N8), EC 2.3.1.57
   Acetyl-CoA + Spermidine => CoA + H+ + N8-Acetylspermidine  (cytosol)
   Genes: AJAP_RS40775

5. L-Arginine iminohydrolase, EC 3.5.3.6
   H2O + L-Arginine => NH3 + Citrulline  (cytosol)
   Genes: AJAP_RS00765

6. D-Proline:oxygen oxidoreductase (deaminating), EC 1.4.3.3
   O2 + D-Proline => H2O2 + H+ + 1-Pyrroline-2-carboxylate  (cytosol)
   Genes: AJAP_RS20785 and AJAP_RS25160

7. N2-Acetyl-L-ornithine:2-oxoglutarate aminotransferase, EC 2.6.1.11
   2-Oxoglutarate + N-Acetylornithine <=> L-Glutamate + 2-Acetamido-5-oxopentanoate  (cytosol)
   Genes: AJAP_RS14055

8. ATP:L-glutamate 5-phosphotransferase, EC 2.7.2.11
   ATP + L-Glutamate <=> ADP + L-Glutamyl 5-phosphate  (cytosol)
   Genes: proB [AJAP_RS29095]

9. L-glutamate-5-semialdehyde:NADP+ 5-oxidoreductase (phosphorylating), EC 1.2.1.41
   NADPH + H+ + L-Glutamyl 5-phosphate => NADP + Phosphate + L-Glutamate5-semialdehyde  (cytosol)
   Genes: AJAP_RS19195 and AJAP_RS07515

10. L-glutamate 5-semialdehyde dehydratase (spontaneous)
   L-Glutamate5-semialdehyde => H2O + H+ + 1-Pyrroline-5-carboxylate  (cytosol)

11. Proline dehydrogenase, EC 1.5.99.8
   FAD + L-Proline <=> FADH2 + 1-Pyrroline-5-carboxylate  (cytosol)
   Genes: AJAP_RS25235

12. L-Proline:NADP+ 5-oxidoreductase, EC 1.5.1.2
   NADP + L-Proline <=> NADPH + 2 H+ + 1-Pyrroline-5-carboxylate  (cytosol)
   Genes: proC [AJAP_RS36785]

13. L-Proline:NAD+ 5-oxidoreductase, EC 1.5.1.2
   NAD + L-Proline <=> NADH + 2 H+ + 1-Pyrroline-5-carboxylate  (cytosol)
   Genes: proC [AJAP_RS36785]

14. L-Ornithine:2-oxo-acid aminotransferase, EC 2.6.1.13
   2-Oxoglutarate + Ornithine <=> L-Glutamate + L-Glutamate5-semialdehyde  (cytosol)
   Genes: rocD [AJAP_RS25150]

15. N2-Acetyl-L-ornithine:L-glutamate N-acetyltransferase, EC 2.3.1.35
   L-Glutamate + N-Acetylornithine <=> Ornithine + N-Acetyl-L-glutamate  (cytosol)
   Genes: argJ [AJAP_RS14045]

16. L-ornithine ammonia-lyase (cyclizing; L-proline-forming), EC 4.3.1.12
   Ornithine => NH3 + L-Proline  (cytosol)
   Genes: AJAP_RS08340 and AJAP_RS22275 and AJAP_RS19050 and AJAP_RS18590

17. N2-Acetyl-L-ornithine amidohydrolase, EC 3.5.1.14, 3.5.1.16
   H2O + N-Acetylornithine <=> Acetate + Ornithine  (cytosol)
   Genes: AJAP_RS12050 and AJAP_RS11990

18. Carbamoyl-phosphate:L-ornithine carbamoyltransferase, EC 2.1.3.3
   Ornithine + Carbamoylphosphate => Phosphate + H+ + Citrulline  (cytosol)
   Genes: AJAP_RS22255 and argF [AJAP_RS14060] and AJAP_RS19045

19. L-ornithine carboxy-lyase (putrescine-forming), EC 4.1.1.17
   Ornithine + H+ => CO2 + Putrescine  (cytosol)

20. ATP:N-acetyl-L-glutamate 5-phosphotransferase, EC 2.7.2.8
   ATP + N-Acetyl-L-glutamate <=> ADP + n-acetylglutamyl-phosphate  (cytosol)
   Genes: argB [AJAP_RS14050]

21. N-acetyl-L-glutamate-5-semialdehyde:NADP+ 5-oxidoreductase (phosphrylating), EC 1.2.1.38
   NADPH + H+ + n-acetylglutamyl-phosphate => NADP + Phosphate + 2-Acetamido-5-oxopentanoate  (cytosol)
   Genes: argC [AJAP_RS14040]

22. L-Glutamate 5-semialdehyde:NAD+ oxidoreductase, EC 1.2.1.88, 1.5.1.12
   H2O + NAD + L-Glutamate5-semialdehyde => NADH + L-Glutamate + 2 H+  (cytosol)
   Genes: pruA [AJAP_RS25240]

23. 4-Guanidinobutanamide amidohydrolase, EC 3.5.1.4
   H2O + 4-Guanidinobutanamide => NH3 + 4-Guanidinobutanoate  (cytosol)
   Genes: AJAP_RS29645

24. L-Arginine amidinohydrolase, EC 3.5.3.1
   H2O + L-Arginine => Ornithine + Urea  (cytosol)
   Genes: AJAP_RS30410 and AJAP_RS08780

25. trans-4-Hydroxy-L-proline:(acceptor) oxidoreductase, EC 1.5.-.-
   FAD + trans-4-Hydroxy-L-proline <=> FADH2 + 3-Hydroxy-L-1-pyrroline-5-carboxylate  (cytosol)
   Genes: AJAP_RS25235

26. 4-Aminobutyraldehyde:NAD+ oxidoreductase, EC 1.2.1.3
   H2O + NADP + 4-Aminobutanal => NADPH + 2 H+ + GABA  (cytosol)
   Genes: AJAP_RS40100 and AJAP_RS02970 and AJAP_RS18175 and AJAP_RS28575 and AJAP_RS35340 and AJAP_RS00330 and AJAP_RS21030 and AJAP_RS23180 and AJAP_RS34675 and AJAP_RS22155 and AJAP_RS34680 and AJAP_RS18025 and AJAP_RS28200 and AJAP_RS18380 and AJAP_RS26300 and AJAP_RS28115 and AJAP_RS33170 and exaC [AJAP_RS03790]

27. 4-aminobutanal:NAD+ 1-oxidoreductase, EC 1.2.1.-, 1.2.1.19, 1.2.1.3
   H2O + NAD + 4-Aminobutanal => NADH + 2 H+ + GABA  (cytosol)
   Genes: (AJAP_RS40100 and AJAP_RS18175 and AJAP_RS02970 and AJAP_RS28575 and AJAP_RS35340 and AJAP_RS00330 and AJAP_RS21030 and AJAP_RS23180 and AJAP_RS34675 and AJAP_RS22155 and AJAP_RS18025 and AJAP_RS34680 and AJAP_RS28200 and AJAP_RS18380 and AJAP_RS26300 and AJAP_RS28115 and AJAP_RS33170 and exaC [AJAP_RS03790]) or (AJAP_RS25445 and AJAP_RS33145)

28. Urea-1-carboxylate amidohydrolase, EC 3.5.1.54
   H2O + 3 H+ + Allophanate => 2 CO2 + 2 NH3  (cytosol)
   Genes: (AJAP_RS27150 and atzF [AJAP_RS25380]) or (AJAP_RS03145 and AJAP_RS39930 and pxpB [AJAP_RS39925] and AJAP_RS03140)

29. Agmatine iminohydrolase, EC 3.5.3.12
   H2O + Agmatine => NH3 + N-Carbamoylputrescine  (cytosol)
   Genes: AJAP_RS16825

30. L-Arginine,NADPH:oxygen oxidoreductase (N-(omega)-hydroxyarginine-forming), EC 1.14.13.39
   NADPH + O2 + L-Arginine + H+ => H2O + NADP + N-(omega)-Hydroxyarginine  (cytosol)
   Genes: AJAP_RS23755

Subsystem: Arginine and proline metabolism